One subsystem of Pseudomonas_aeruginosa_H27930_SEED_model (liaochen1988/Source_code_for_Pseudomonas_Metabolomics_Paper), a genome-scale metabolic model of Pseudomonas aeruginosa: 5 reactions and 6 genes.
The model file names no subsystems; reactions are grouped by the subsystem or pathway that their identifiers have in BiGG, VMH, KEGG or MetaCyc, so a group may be only a fragment of its pathway.

1. ATP:acetate phosphotransferase, EC 2.7.2.1, 2.7.2.15
   ATP + Acetate ⇌ ADP + Acetylphosphate  (cytosol_0)
   Genes: fig|287.6617.peg.4464

2. acetyl CoA phosphate acetyltransferase, EC 2.3.1.8
   Phosphate + Acetyl-CoA ⇌ CoA + Acetylphosphate  (cytosol_0)
   Genes: fig|287.6617.peg.4465

3. acetyl phosphate sulfite S acetyltransferase acyl phosphate hydrolysing 2 oxoethyl forming, EC 2.3.3.15
   Phosphate + Sulfoacetaldehyde ⇌ Sulfite + Acetylphosphate  (cytosol_0)
   Genes: fig|287.6617.peg.4535

4. L-arginine:taurine amidinotransferase, EC 2.1.4.1
   L-Arginine + Taurine ⇌ Ornithine + Taurocyamine  (cytosol_0)
   Genes: fig|287.6617.peg.2286

5. Taurine, 2-oxoglutarate:O2 oxidoreductase (sulfite-forming), EC 1.14.11.17
   O2 + 2-Oxoglutarate + Taurine → CO2 + Succinate + Sulfite + Aminoacetaldehyde  (cytosol_0)
   Genes: fig|287.6617.peg.2842 or fig|287.6617.peg.1099

Genes: fig|287.6617.peg.4464, fig|287.6617.peg.2286, fig|287.6617.peg.4465, fig|287.6617.peg.4535, fig|287.6617.peg.2842, fig|287.6617.peg.1099

Subsystem: Taurine and hypotaurine metabolism